bin_002 (David-Lee86/min-com-choc): protocatechuate degradation II (ortho-cleavage pathway)
Organism: an organism or community that the file does not name
4 reactions and 1 gene.

1. Protocatechuate:oxygen 3,4-oxidoreductase (decyclizing)
   dioxygen + protocatechuate -> 2 H+ + 3-carboxy-cis,cis-muconate  (cytosol)

2. 2-Carboxy-2,5-dihydro-5-oxofuran-2-acetate lyase (decyclizing)
   H+ + 3-carboxy-cis,cis-muconate -> (2-carboxy-2,5-dihydro-5-oxofuran-2-yl)-acetate  (cytosol)

3. 4-Carboxymuconolactone carboxy-lyase
   H+ + (2-carboxy-2,5-dihydro-5-oxofuran-2-yl)-acetate -> CO2 + (4,5-dihydro-5-oxofuran-2-yl)-acetate  (cytosol)
   Genes: bin_002_contig19_44390_44710_-

4. 4-Carboxymethylbut-3-en-4-olide enol-lactonohydrolase
   H2O + (4,5-dihydro-5-oxofuran-2-yl)-acetate -> H+ + 3-oxoadipate  (cytosol)